# Cardiolipin Biosynthesis CL(16:0/i-16:0/i-22:0/23:0) (SMP0208728)

Organism: Homo sapiens
Category: Metabolite Pathway / Metabolic

## Summary
Cardiolipin (CL) is an important component of the inner mitochondrial membrane where it constitutes about 20% of the total lipid composition. It is essential for the optimal function of numerous enzymes that are involved in mitochondrial energy metabolism (Wikipedia). Cardiolipin biosynthesis occurs mainly in the mitochondria, but there also exists an alternative synthesis route for CDP-diacylglycerol that takes place in the endoplasmic reticulum. This second route may supplement this pathway. All membrane-localized enzymes are coloured dark green in the image. First, dihydroxyacetone phosphate (or glycerone phosphate) from glycolysis is used by the cytosolic enzyme glycerol-3-phosphate dehydrogenase [NAD(+)] to synthesize sn-glycerol 3-phosphate. Second, the mitochondrial outer membrane enzyme glycerol-3-phosphate acyltransferase esterifies an acyl-group to the sn-1 position of sn-glycerol 3-phosphate to form 1-acyl-sn-glycerol 3-phosphate (lysophosphatidic acid or LPA). Third, the enzyme 1-acyl-sn-glycerol-3-phosphate acyltransferase converts LPA into phosphatidic acid (PA or 1,2-diacyl-sn-glycerol 3-phosphate) by esterifying an acyl-group to the sn-2 position of the glycerol backbone. PA is then transferred to the inner mitochondrial membrane to continue cardiolipin synthesis. Fourth, magnesium-dependent phosphatidate cytidylyltransferase catalyzes the conversion of PA into CDP-diacylglycerol. Fifth, CDP-diacylglycerol--glycerol-3-phosphate 3-phosphatidyltransferase synthesizes phosphatidylglycerophosphate (PGP). Sixth, phosphatidylglycerophosphatase and protein-tyrosine phosphatase dephosphorylates PGP to form phosphatidylglycerol (PG). Last, cardiolipin synthase catalyzes the synthesis of cardiolipin by transferring a phosphatidyl group from a second CDP-diacylglycerol to PG. It requires a divalent metal cation cofactor.

## References
PMID 16678169, PMID 21173190, PMID 22409430, PMID 18238778, PMID 16460752, PMID 24549054, PMID 7772607, PMID 14702039, PMID 17974005